One subsystem of 1965571.0 (lanl/friendlyNets), a genome-scale metabolic model of Erysipelatoclostridium sp. An173: 9 reactions and 7 genes.
The model file names no subsystems; reactions are grouped by the subsystem or pathway that their identifiers have in BiGG, VMH, KEGG or MetaCyc, so a group may be only a fragment of its pathway.

1. 5-methyltetrahydrofolate:NADP+ oxidoreductase, EC 1.5.1.20
   NADP + 5-Methyltetrahydrofolate <-> NADPH + 5-10-Methylenetetrahydrofolate + H+  (cytosol)
   Genes: WP_087301499.1

2. 5,10-methylenetetrahydrofolate:NADP+ oxidoreductase, EC 1.5.1.5
   NADP + 5-10-Methylenetetrahydrofolate <-> 5-10-Methenyltetrahydrofolate + NADPH  (cytosol)
   Genes: WP_087372480.1

3. 5,10-Methenyltetrahydrofolate 5-hydrolase(decyclizing), EC 3.5.4.9
   H2O + 5-10-Methenyltetrahydrofolate <-> H+ + 10-Formyltetrahydrofolate  (cytosol)
   Genes: WP_087372480.1

4. rxn03005, EC 2.1.2.2
   N-Formyl-GAR + 2 H+ + Tetrahydrofolate <-> GAR + H2O + 5-10-Methenyltetrahydrofolate  (cytosol)
   Genes: WP_087299640.1

5. S-Aminomethyldihydrolipoylprotein:(6S)-tetrahydrofolate aminomethyltransferase (ammonia-forming), EC 2.1.2.10
   H2O + 5-10-Methenyltetrahydrofolate <-> H+ + 5-Formyltetrahydrofolate  (cytosol)
   Genes: WP_087373646.1

6. 5-Formyltetrahydrofolate cyclo-ligase (ADP-forming), EC 6.3.3.2
   5-Formyltetrahydrofolate + ATP -> ADP + Phosphate + 5-10-Methenyltetrahydrofolate  (cytosol)
   Genes: WP_087374506.1

7. Formate:tetrahydrofolate ligase (ADP-forming), EC 6.3.4.3
   ATP + Formate + Tetrahydrofolate -> ADP + Phosphate + 10-Formyltetrahydrofolate  (cytosol)
   Genes: WP_087299632.1

8. 5,6,7,8-Tetrahydrofolate:NADP+ oxidoreductase, EC 1.5.1.3
   NADP + Tetrahydrofolate <-> NADPH + H+ + Dihydrofolate  (cytosol)
   Genes: WP_087303060.1

9. Dihydrofolate:NADP+ oxidoreductase, EC 1.5.1.3
   Dihydrofolate + NADP <-> Folate + NADPH + H+  (cytosol)
   Genes: WP_087303060.1

Subsystem: One carbon pool by folate